Pyrimidine synthesis in Helicobacter pylori GAM114Ai
Subsystem of AGORA2 Helicobacter pylori GAM114Ai, a genome-scale metabolic model of Helicobacter pylori GAM114Ai, version 2.01. It holds 10 reactions and 11 genes.
Reactions are grouped by the subsystem they have in other AGORA2 strains.

reaction | equation | compartment | EC | gene rule | PMID
CBPS: Carbamoyl-Phosphate Synthase (Glutamine-Hydrolysing) | 2 ATP + L-glutamine + H2O + Bicarbonate => 2 ADP + Carbamoyl phosphate + L-glutamate + 2 H+ + phosphate | cytoplasm | 6.3.5.5 | 1159024.3.1162_4.peg or 1159024.3.1302_1.peg | -
ASPCT: aspartate carbamoyltransferase | L-aspartate + Carbamoyl phosphate => N-Carbamoyl-L-aspartate + H+ + phosphate | cytoplasm | 2.1.3.2 | 1159024.3.708_5.peg | -
DHORTS: Dihydroorotase | (S)-dihydroorotate + H2O <=> N-Carbamoyl-L-aspartate + H+ | cytoplasm | 3.5.2.3 | 1159024.3.1001_6.peg | -
CTPS2: CTP Synthase (Glutamine) | ATP + L-glutamine + H2O + UTP => ADP + CTP + L-glutamate + 2 H+ + phosphate | cytoplasm | 6.3.4.2 | 1159024.3.726_19.peg | -
DHORD2: dihydoorotic acid dehydrogenase (quinone8) | (S)-dihydroorotate + Ubiquinone-8 => Orotate + Ubiquinol-8 | cytoplasm | 1.3.5.2 | 1159024.3.631_7.peg | -
OROTPT: Orotidine-5-phosphate pyrophosphate phosphoribosyltransferase | Orotate + 5-Phospho-alpha-D-ribose 1-diphosphate => Orotidine 5-phosphate + Diphosphate | cytoplasm | 2.4.2.10 | 1159024.3.1074_13.peg | -
OMPDC: Orotidine-5-Phosphate Decarboxylase | H+ + Orotidine 5-phosphate => CO2 + UMP | cytoplasm | 4.1.1.23 | 1159024.3.1368_14.peg | -
DHORD5: dihydroorotic acid (menaquinone-8) | (S)-dihydroorotate + Menaquinone 8 => Menaquinol 8 + Orotate | cytoplasm | 1.3.5.2 | 1159024.3.631_7.peg | -
URIK1: Uridine Kinase (ATP:Uridine) | ATP + Uridine => ADP + H+ + UMP | cytoplasm | 2.7.1.213, 2.7.1.48 | - | -
YUMPS: yUMP synthetase | alpha-D-Ribose 5-phosphate + uracil <=> H2O + Pseudouridine 5-phosphate | cytoplasm | 4.2.1.70 | (HMPREF1396_RS02575 and unknown gene) or (HMPREF1396_RS08425 and unknown gene and HMPREF1396_RS07565 and unknown genes | -

Genes: 1159024.3.708_5.peg, 1159024.3.1162_4.peg, 1159024.3.1302_1.peg, 1159024.3.726_19.peg, 1159024.3.631_7.peg, 1159024.3.1001_6.peg, 1159024.3.1368_14.peg, 1159024.3.1074_13.peg, HMPREF1396_RS02575, HMPREF1396_RS08425, HMPREF1396_RS07565